One subsystem of Aliivibrio_sp_A2_bc49_testmultiplegenomes (TheMEMOLab/SalmonMicrobialGenomeAtlas_SMGA), a genome-scale metabolic model of an organism or community that the file does not name: 8 reactions and 8 genes.

1. Ferrochelatase, Cytosol
   Fe2+ + Protoporphyrin -> 2 H+ + Protoheme  (cytosol)
   Genes: Aliivibrio_sp._A2_bc49__testmultiplegenomes.RAST.CDS.1586

2. glutamate-1-semialdehyde aminotransferase, EC 5.4.3.8
   L-Glutamate 1-semialdehyde <-> 5-Amino-4-oxopentanoate  (cytosol)
   Genes: Aliivibrio_sp._A2_bc49__testmultiplegenomes.RAST.CDS.143 or Aliivibrio_sp._A2_bc49__testmultiplegenomes.RAST.CDS.144

3. Porphobilinogen Synthase, EC 4.2.1.24
   2 5-Amino-4-oxopentanoate -> 2 H2O + H+ + Porphobilinogen  (cytosol)
   Genes: Aliivibrio_sp._A2_bc49__testmultiplegenomes.RAST.CDS.2375

4. Hydroxymethylbilane Synthase, EC 2.5.1.61, 4.3.1.8
   H2O + 4 Porphobilinogen -> Hydroxymethylbilane + 4 Ammonium  (cytosol)
   Genes: Aliivibrio_sp._A2_bc49__testmultiplegenomes.RAST.CDS.2362

5. Uroporphyrinogen-Iii Synthase, EC 4.2.1.75
   Hydroxymethylbilane -> H2O + Uroporphyrinogen III  (cytosol)
   Genes: Aliivibrio_sp._A2_bc49__testmultiplegenomes.RAST.CDS.2363

6. Uroporphyrinogen Decarboxylase (Uroporphyrinogen Iii), EC 4.1.1.37
   4 H+ + Uroporphyrinogen III -> 4 CO2 + Coproporphyrinogen III  (cytosol)
   Genes: Aliivibrio_sp._A2_bc49__testmultiplegenomes.RAST.CDS.2601

7. Coproporphyrinogen Oxidase (O2 Required), EC 1.3.3.3
   Coproporphyrinogen III + 2 H+ + O2 -> 2 CO2 + 2 H2O + Protoporphyrinogen IX  (cytosol)
   Genes: Aliivibrio_sp._A2_bc49__testmultiplegenomes.RAST.CDS.3471

8. uroporphyrinogen decarboxylase (uroporphyrinogen I)
   UroporphyrinogenI + 4 H+ -> 4 CO2 + Coproporphyrinogen I  (cytosol)
   Genes: Aliivibrio_sp._A2_bc49__testmultiplegenomes.RAST.CDS.2601

Subsystem: Heme synthesis